One subsystem of Faecalibacterium prausnitzii A2-165 (pvilaca/metabolicmodels), a genome-scale metabolic model of Faecalibacterium prausnitzii: 6 reactions.

reaction | equation | compartment | EC | gene rule | PMID
ferric-dicitrate transport via ABC system (periplasm) | ATP [cytosol] + H2O [cytosol] + Fe(III)hydroxamate [extraorganism] -> ADP [cytosol] + H+ [cytosol] + Phosphate [cytosol] + Fe(III)hydroxamate [cytosol] | several | - | - | -
Fe(III)hydroxamate reductase | FADH2 + 2 Fe(III)hydroxamate -> 2 H+ + FAD + 2 Fe2+ + 2 Fe(III)hydoxamate, unloaded | cytosol | - | - | -
Fe(III)hydroxamate unloaded secretion | H+ [extraorganism] + Fe(III)hydoxamate, unloaded [cytosol] -> H+ [cytosol] + Fe(III)hydoxamate, unloaded [extraorganism] | several | - | - | -
Fe(III)hydroxamate reductase | Reduced FMN + 2 Fe(III)hydroxamate -> 2 H+ + FMN + 2 Fe2+ + 2 Fe(III)hydoxamate, unloaded | cytosol | - | - | -
Fe(III)hydroxamate reductase | Reduced riboflavin + 2 Fe(III)hydroxamate -> 2 H+ + Riboflavin + 2 Fe2+ + 2 Fe(III)hydoxamate, unloaded | cytosol | - | - | -
Fe(III) hydroxamate Fe-loading reaction (spontaneaous) | Fe3+ + Fe(III)hydoxamate, unloaded -> Fe(III)hydroxamate | boundary | - | - | -

Subsystem: Fe(III)hydoxamate